Murein Recycling in Escherichia coli str. K-12 substr. MG1655
Subsystem of gln_o2 (SBRG/MetPath), a genome-scale metabolic model of Escherichia coli str. K-12 substr. MG1655. It holds 38 reactions and 29 genes.

reaction | equation | compartment | EC | gene rule | PMID
ALAALAD: D-alanine-D-alanine dipeptidase | D-Alanyl-D-alanine + H2O -> 2 D-Alanine | cytosol | 3.4.13.22 | ddpX | -
MDDEP2pp: Murein D,D-endopeptidase (murein3px4p) (periplasm) | H2O + Two disacharide linked murein units, tripeptide crosslinked tetrapeptide (A2pm->D-ala) (middle of chain) -> Two linked disacharide tetrapeptide and tripeptide murein units (uncrosslinked, middle of chain) | periplasm | - | dacB or mepA or pbpG | -
MLTGY2pp: Murein lytic transglycosylase (murein4p3p) (periplasm) | Two linked disacharide tetrapeptide and tripeptide murein units (uncrosslinked, middle of chain) -> N-Acetyl-D-glucosamine(anhydrous)N-Acetylmuramyl-tripeptide + N-Acetyl-D-glucosamine(anhydrous)N-Acetylmuramyl-tetrapeptide | periplasm | - | emtA or mltF or mltC or slt or mltA or mltB | -
AGM3PApp: N-Acetyl-D-glucosamine(anhydrous)N-Acetylmuramyl-tripeptide amidase (periplasm) | N-Acetyl-D-glucosamine(anhydrous)N-Acetylmuramyl-tripeptide + H2O -> L-alanine-D-glutamate-meso-2,6-diaminoheptanedioate + N-Acetyl-D-glucosamine(anhydrous)N-Acetylmuramic acid | periplasm | - | amiA or amiC or amiB | -
3PEPTabcpp: Tripeptide (LalaDgluMdap) transport via ABC system (periplasm) | ATP [cytosol] + H2O [cytosol] + L-alanine-D-glutamate-meso-2,6-diaminoheptanedioate [periplasm] -> L-alanine-D-glutamate-meso-2,6-diaminoheptanedioate [cytosol] + ADP [cytosol] + H+ [cytosol] + Phosphate [cytosol] | several | - | mppA and oppB and oppC and oppD and oppF | -
LADGMDH: L-alanyl-gamma-D-glutamyl-meso-diaminopimelate hydrolase | L-alanine-D-glutamate-meso-2,6-diaminoheptanedioate + H2O -> Meso-2,6-Diaminoheptanedioate + L-alanine-D-glutamate | cytosol | - | mpaA | -
ALAGLUE: L-alanyl-gamma-glutamate epimerase | L-alanine-D-glutamate <-> L-alanine-L-glutamate | cytosol | 5.1.1.20 | ycjG | -
LALGP: L-alanyl-gamma-L-glutamate peptidase | L-alanine-L-glutamate + H2O -> L-Alanine + L-Glutamate | cytosol | 3.4.13.18 | pepD | -
UM3PL: UDP-N-acetylmuramate:L-alanyl-gamma-D-glutamyl-meso-diaminopimelate ligase | L-alanine-D-glutamate-meso-2,6-diaminoheptanedioate + ATP + UDP-N-acetylmuramate -> ADP + H+ + Phosphate + UDP-N-acetylmuramoyl-L-alanyl-D-gamma-glutamyl-meso-2,6-diaminopimelate | cytosol | - | mpl | -
AGMt2pp: GlcNAc-anhMurNAc transport in via proton symport (periplasm) | N-Acetyl-D-glucosamine(anhydrous)N-Acetylmuramic acid [periplasm] + H+ [periplasm] -> N-Acetyl-D-glucosamine(anhydrous)N-Acetylmuramic acid [cytosol] + H+ [cytosol] | several | - | ampG | -
AGMH: N-Acetyl-D-glucosamine(anhydrous)N-Acetylmuramyl beta -1,4-N-acetylglucosaminidase | N-Acetyl-D-glucosamine(anhydrous)N-Acetylmuramic acid + H2O -> N-Acetyl-D-glucosamine + 1,6-anhydrous-N-Acetylmuramate | cytosol | - | nagZ | -
ACGAMK: N-acetylglucosamine kinase | N-Acetyl-D-glucosamine + ATP -> N-Acetyl-D-glucosamine 6-phosphate + ADP + H+ | cytosol | 2.7.1.59 | nagK | -
ANHMK: 1,6-anhydrous-N-Acetylmuramate kinase | 1,6-anhydrous-N-Acetylmuramate + ATP + H2O -> N-acetylmuramate 6-phosphate + ADP + H+ | cytosol | - | anmK | -
AGM3Pt2pp: GlcNAc-anhMurNAc tripeptide transport in via proton symport (periplasm) | N-Acetyl-D-glucosamine(anhydrous)N-Acetylmuramyl-tripeptide [periplasm] + H+ [periplasm] -> N-Acetyl-D-glucosamine(anhydrous)N-Acetylmuramyl-tripeptide [cytosol] + H+ [cytosol] | several | - | ampG | -
AGM3PA: N-Acetyl-D-glucosamine(anhydrous)N-Acetylmuramyl-tripeptide amidase | N-Acetyl-D-glucosamine(anhydrous)N-Acetylmuramyl-tripeptide + H2O -> L-alanine-D-glutamate-meso-2,6-diaminoheptanedioate + N-Acetyl-D-glucosamine(anhydrous)N-Acetylmuramic acid | cytosol | - | ampD | -
AGM3PH: N-Acetyl-D-glucosamine(anhydrous)N-Acetylmuramyl-tripeptide beta -1,4-N-acetylglucosaminidase | N-Acetyl-D-glucosamine(anhydrous)N-Acetylmuramyl-tripeptide + H2O -> N-Acetyl-D-glucosamine + 1,6-anhydrous-N-Acetylmuramyl-tripeptide | cytosol | - | nagZ | -
AM3PA: Anhydrous-N-Acetylmuramyl-tripeptide amidase | 1,6-anhydrous-N-Acetylmuramyl-tripeptide + H2O -> L-alanine-D-glutamate-meso-2,6-diaminoheptanedioate + 1,6-anhydrous-N-Acetylmuramate | cytosol | - | ampD | -
AGM4PApp: N-Acetyl-D-glucosamine(anhydrous)N-Acetylmuramyl-tetrapeptide amidase (periplasm) | N-Acetyl-D-glucosamine(anhydrous)N-Acetylmuramyl-tetrapeptide + H2O -> L-alanine-D-glutamate-meso-2,6-diaminoheptanedioate-D-alanine + N-Acetyl-D-glucosamine(anhydrous)N-Acetylmuramic acid | periplasm | - | amiA or amiC or amiB | -
4PCPpp: Tetrapeptide L,D-carboxypeptidase (periplasm) | L-alanine-D-glutamate-meso-2,6-diaminoheptanedioate-D-alanine + H2O -> L-alanine-D-glutamate-meso-2,6-diaminoheptanedioate + D-Alanine | periplasm | - | - | -
4PEPTabcpp: Tetrapeptide (LalaDgluMdapDala) transport via ABC system (periplasm) | ATP [cytosol] + H2O [cytosol] + L-alanine-D-glutamate-meso-2,6-diaminoheptanedioate-D-alanine [periplasm] -> L-alanine-D-glutamate-meso-2,6-diaminoheptanedioate-D-alanine [cytosol] + ADP [cytosol] + H+ [cytosol] + Phosphate [cytosol] | several | - | oppA and oppB and oppC and oppD and oppF | -
4PCP: Tetrapeptide L,D-carboxypeptidase | L-alanine-D-glutamate-meso-2,6-diaminoheptanedioate-D-alanine + H2O -> L-alanine-D-glutamate-meso-2,6-diaminoheptanedioate + D-Alanine | cytosol | - | ldcA | -
UM4PL: UDP-N-acetylmuramate:L-alanyl-gamma-D-glutamyl-meso-diaminopimelate-D-alanine ligase | L-alanine-D-glutamate-meso-2,6-diaminoheptanedioate-D-alanine + ATP + UDP-N-acetylmuramate -> ADP + H+ + Phosphate + UDP-N-acetylmuramoyl-L-alanyl-D-gamma-glutamyl-meso-2,6-diaminopimelate-D-alanine | cytosol | - | mpl | -
UM4PCP: UDP-N-acetylmuramoyl-L-alanyl-D-gamma-glutamyl-meso-2,6-diaminopimelate-D-alanine L,D-carboxypeptidase | H2O + UDP-N-acetylmuramoyl-L-alanyl-D-gamma-glutamyl-meso-2,6-diaminopimelate-D-alanine -> D-Alanine + UDP-N-acetylmuramoyl-L-alanyl-D-gamma-glutamyl-meso-2,6-diaminopimelate | cytosol | - | ldcA | -
AGM4PCPpp: N-Acetyl-D-glucosamine(anhydrous)N-Acetylmuramyl-tetrapeptide L,D-carboxypeptidase (periplasmic) | N-Acetyl-D-glucosamine(anhydrous)N-Acetylmuramyl-tetrapeptide + H2O -> D-Alanine + N-Acetyl-D-glucosamine(anhydrous)N-Acetylmuramyl-tripeptide | periplasm | - | - | -
AGM4Pt2pp: GlcNAc-anhMurNAc tetrapeptide transport in via proton symport (periplasm) | N-Acetyl-D-glucosamine(anhydrous)N-Acetylmuramyl-tetrapeptide [periplasm] + H+ [periplasm] -> N-Acetyl-D-glucosamine(anhydrous)N-Acetylmuramyl-tetrapeptide [cytosol] + H+ [cytosol] | several | - | ampG | -
AGM4PA: N-Acetyl-D-glucosamine(anhydrous)N-Acetylmuramyl-tetrapeptide amidase | N-Acetyl-D-glucosamine(anhydrous)N-Acetylmuramyl-tetrapeptide + H2O -> L-alanine-D-glutamate-meso-2,6-diaminoheptanedioate-D-alanine + N-Acetyl-D-glucosamine(anhydrous)N-Acetylmuramic acid | cytosol | - | ampD | -
AGM4PCP: N-Acetyl-D-glucosamine(anhydrous)N-Acetylmuramyl-tetrapeptide L,D-carboxypeptidase | N-Acetyl-D-glucosamine(anhydrous)N-Acetylmuramyl-tetrapeptide + H2O -> D-Alanine + N-Acetyl-D-glucosamine(anhydrous)N-Acetylmuramyl-tripeptide | cytosol | - | ldcA | -
AGM4PH: N-Acetyl-D-glucosamine(anhydrous)N-Acetylmuramyl-tetrapeptide beta -1,4-N-acetylglucosaminidase | N-Acetyl-D-glucosamine(anhydrous)N-Acetylmuramyl-tetrapeptide + H2O -> N-Acetyl-D-glucosamine + 1,6-anhydrous-N-Acetylmuramyl-tetrapeptide | cytosol | - | nagZ | -
AM4PA: Anhydrous-N-Acetylmuramyl-tetrapeptide amidase | 1,6-anhydrous-N-Acetylmuramyl-tetrapeptide + H2O -> L-alanine-D-glutamate-meso-2,6-diaminoheptanedioate-D-alanine + 1,6-anhydrous-N-Acetylmuramate | cytosol | - | ampD | -
AM4PCP: Anhydrous-N-Acetylmuramyl-tetrapeptide L,D-carboxypeptidase | 1,6-anhydrous-N-Acetylmuramyl-tetrapeptide + H2O -> D-Alanine + 1,6-anhydrous-N-Acetylmuramyl-tripeptide | cytosol | - | ldcA | -
MDDEP3pp: Murein D,D-endopeptidase (murein5px4p) (periplasm) | H2O + Two disacharide linked murein units, pentapeptide crosslinked tetrapeptide (A2pm->D-ala) (middle of chain) -> Two linked disacharide pentapeptide and tetrapeptide murein units (uncrosslinked, middle of chain) | periplasm | - | dacB or mepA or pbpG | -
MDDEP4pp: Murein D,D-endopeptidase (murein4px4px4p) (periplasm) | H2O + Three disacharide linked murein units (tetrapeptide crosslinked tetrapeptide (A2pm->D-ala) & tetrapeptide corsslinked tetrapeptide (A2pm->D-ala)) (middle of chain) -> Three disacharide linked murein units (tetrapeptide crosslinked tetrapeptide (A2pm->D-ala), one uncrosslinked tetrapaptide) (middle of chain) | periplasm | - | dacB or mepA or pbpG | -
MLTGY4pp: Murein lytic transglycosylase (murein4px4p4p) (periplasm) | Three disacharide linked murein units (tetrapeptide crosslinked tetrapeptide (A2pm->D-ala), one uncrosslinked tetrapaptide) (middle of chain) -> N-Acetyl-D-glucosamine(anhydrous)N-Acetylmuramyl-tetrapeptide + Two disacharide linked murein units, tetrapeptide corsslinked tetrapeptide (A2pm->D-ala) (middle of chain) | periplasm | - | mltB or emtA or mltC or mltF or slt or mltA | -
MDDEP1pp: Murein D,D-endopeptidase (murein4px4p) (periplasm) | H2O + Two disacharide linked murein units, tetrapeptide corsslinked tetrapeptide (A2pm->D-ala) (middle of chain) -> Two linked disacharide tetrapeptide murein units (uncrosslinked, middle of chain) | periplasm | - | dacB or mepA or pbpG | -
MLTGY1pp: Murein lytic transglycosylase (murein4p4p) (periplasm) | Two linked disacharide tetrapeptide murein units (uncrosslinked, middle of chain) -> 2 N-Acetyl-D-glucosamine(anhydrous)N-Acetylmuramyl-tetrapeptide | periplasm | - | mltF or mltC or slt or mltA or mltB or emtA | -
MLDEP1pp: Murein L,D-endopeptidase (murein3px3p) (periplasm) | H2O + Two disacharide linked murein units, tripeptide crosslinked tripeptide (A2pm->A2pm) (middle of chain) -> Two linked disacharide tripeptide murein units (uncrosslinked, middle of chain) | periplasm | - | - | -
MLTGY3pp: Murein lytic transglycosylase (murein3p3p) (periplasm) | Two linked disacharide tripeptide murein units (uncrosslinked, middle of chain) -> 2 N-Acetyl-D-glucosamine(anhydrous)N-Acetylmuramyl-tripeptide | periplasm | - | emtA or mltC or mltF or slt or mltA or mltB | -
MLDEP2pp: Murein L,D-endopeptidase (murein5px3p) (periplasm) | H2O + Two disacharide linked murein units, pentapeptide corsslinked tripeptide (A2pm->A2pm) (middle of chain) -> Two linked disacharide pentapeptide and tripeptide murein units (uncrosslinked, middle of chain) | periplasm | - | - | -

Genes: mppA, oppB, oppC, oppD, oppF, ldcA, oppA, nagK, ampD, amiA, amiC, amiB, nagZ, ampG, ddpX, ycjG, anmK, mpaA, pepD, dacB, mepA, pbpG, mltF, mltC, slt, mltA, mltB, emtA, mpl